A KEGG organism pathway
Organism: Klebsiella michiganensis KCTC 1686 (Prokaryotes > Bacteria > Enterobacteria > Klebsiella)
Derived from the reference map by orthology, which does not show that the pathway is active here.

Genes
  KOX_04545: peptidyl-prolyl cis-trans isomerase A (rotamase A) [K03767; EC 5.2.1.8]

Name of this pathway: Viral life cycle - HIV-1 - Klebsiella michiganensis KCTC 1686
KEGG pathway kox03250
Class: Genetic Information Processing > Information processing in viruses
